Lactobacillus salivarius strain AH4331 (Tjmoutinho/Lactobacillus): genome-scale metabolic model of Ligilactobacillus salivarius
File 1624.67.xml in the GitHub repository Tjmoutinho/Lactobacillus.

The model has 1025 reactions, 1104 metabolites and 506 genes. Metabolites by compartment: cytosol 1016, extracellular 88.
The model file names no subsystems; reactions are grouped by the subsystem or pathway that their identifiers have in BiGG, VMH, KEGG or MetaCyc, so a group may be only a fragment of its pathway.

Subsystems (reactions, genes):
- Reactions with no subsystem: 271, 203
- Transport: 93, 65
- Exchange and demand reactions: 89, 0
- Purine metabolism: 46, 34
- Pyrimidine metabolism: 40, 35
- Glycolysis / Gluconeogenesis: 22, 31
- Glycine, serine and threonine metabolism: 18, 23
- Fatty acid biosynthesis: 18, 5
- Amino sugar and nucleotide sugar metabolism: 17, 20
- Arginine and proline metabolism: 16, 17
- Porphyrin and chlorophyll metabolism: 16, 2
- Galactose metabolism: 13, 16
- Pentose phosphate pathway: 13, 17
- Alanine, aspartate and glutamate metabolism: 12, 15
- Cysteine and methionine metabolism: 12, 12
- Ubiquinone and other terpenoid-quinone biosynthesis: 12, 6
- Pantothenate and CoA biosynthesis: 11, 6
- Pentose and glucuronate interconversions: 10, 15
- Glycerophospholipid metabolism: 10, 9
- Fructose and mannose metabolism: 10, 13
- One carbon pool by folate: 10, 6
- Propanoate metabolism: 8, 10
- Primary bile acid biosynthesis: 8, 4
- Pyruvate metabolism: 8, 12
- Terpenoid backbone biosynthesis: 8, 8
- Nicotinate and nicotinamide metabolism: 8, 9
- Peptidoglycan biosynthesis: 7, 4
- Streptomycin biosynthesis: 7, 8
- Fatty acid elongation: 7, 1
- Lysine biosynthesis: 7, 4
- Vitamin B6 metabolism: 7, 5
- Folate biosynthesis: 7, 3
- Naphthalene degradation: 7, 5
- Starch and sucrose metabolism: 6, 7
- Anthocyanin biosynthesis: 6, 1
- Thiamine metabolism: 6, 5
- Geraniol degradation: 5, 3
- Glyoxylate and dicarboxylate metabolism: 5, 4
- Glutathione metabolism: 4, 5
- Phenylalanine metabolism: 4, 4
- Glycerolipid metabolism: 4, 7
- Atrazine degradation: 4, 3
- Valine, leucine and isoleucine degradation: 4, 2
- Steroid biosynthesis: 4, 1
- Retinol metabolism: 4, 5
- Histidine metabolism: 4, 5
- Methane metabolism: 3, 6
- alpha-Linolenic acid metabolism: 3, 1
- Taurine and hypotaurine metabolism: 3, 6
- Fatty Acid Degradation: 3, 5
- Carbon fixation in photosynthetic organisms: 3, 5
- D-Alanine metabolism: 3, 3
- Phenylalanine, tyrosine and tryptophan biosynthesis: 3, 3
- superpathway of chorismate metabolism: 3, 1
- Drug metabolism - cytochrome P450: 3, 4
- Tryptophan metabolism: 3, 2
- D-Glutamine and D-glutamate metabolism: 3, 3
- Sphingolipid metabolism: 2, 1
- Benzoate degradation: 2, 2
- Limonene and pinene degradation: 2, 1
- glycerol-3-phosphate to cytochrome bo oxidase electron transfer: 2, 1
- beta-Alanine metabolism: 2, 2
- Ascorbate and aldarate metabolism: 2, 2
- Inositol phosphate metabolism: 2, 1
- Riboflavin metabolism: 2, 1
- Aminobenzoate degradation: 2, 2
- Ether lipid metabolism: 2, 1
- Polycyclic aromatic hydrocarbon degradation: 2, 1
- Lysine degradation: 2, 1
- Chloroalkane and chloroalkene degradation: 2, 4
- Carotenoid biosynthesis: 2, 4
- Glycosphingolipid biosynthesis - ganglio series: 2, 2
- Drug metabolism - other enzymes: 2, 2
- Tyrosine metabolism: 2, 6
- glycine betaine biosynthesis IV (from glycine): 2, 0
- S-adenosyl-L-methionine cycle I: 1, 1
- (aminomethyl)phosphonate degradation: 1, 1
- Phosphonate and phosphinate metabolism: 1, 1
- 2-deoxy-D-glucose 6-phosphate degradation: 1, 1
- pyruvate fermentation to opines: 1, 1
- L-proline biosynthesis II (from arginine): 1, 2
- poly(ribitol phosphate) wall teichoic acid biosynthesis I (B. subtilis): 1, 1
- fructan biosynthesis: 1, 2
- glycerol degradation I: 1, 3
- citrate lyase activation: 1, 1
- Butirosin and neomycin biosynthesis: 1, 1
- Clavulanic acid biosynthesis: 1, 2
- acetyl-CoA fermentation to butanoate II: 1, 1
- Synthesis and degradation of ketone bodies: 1, 1
- Lipoic acid metabolism: 1, 1
- succinoglycan biosynthesis: 1, 1
- Flavone and flavonol biosynthesis: 1, 1
- Butanoate metabolism: 1, 1
- rubber biosynthesis: 1, 1
- Nitrogen metabolism: 1, 1
- sophoraflavanone G biosynthesis: 1, 1
- galactitol degradation: 1, 2
- glycerol degradation V: 1, 3
- heterolactic fermentation: 1, 1
- ATP biosynthesis: 1, 5
- Citrate cycle (TCA cycle): 1, 1
- Lipopolysaccharide biosynthesis: 1, 1
- superpathway of methylglyoxal degradation: 1, 2
- aerobic respiration I (cytochrome c): 1, 3
- lactose degradation II: 1, 1
- Toluene degradation: 1, 1
- Penicillin and cephalosporin biosynthesis: 1, 1
- Cyanoamino acid metabolism: 1, 1
- Selenocompound metabolism: 1, 1
- Metabolism of xenobiotics by cytochrome P450: 1, 4
- L-methionine salvage from L-homocysteine: 1, 1
- L-lysine biosynthesis V: 1, 1
- Styrene degradation: 1, 1
- C5-Branched dibasic acid metabolism: 1, 1
- sedoheptulose bisphosphate bypass: 1, 3
- Polyketide sugar unit biosynthesis: 1, 1
- pentose phosphate pathway (oxidative branch) I: 1, 1
- 2'-deoxymugineic acid phytosiderophore biosynthesis: 1, 1
- superpathway of pentose and pentitol degradation: 1, 1
- L-leucine degradation I: 1, 0
- superpathway of ergosterol biosynthesis I: 1, 0
- enterobacterial common antigen biosynthesis: 1, 0
- L-isoleucine degradation I: 1, 0

Biomass reaction GramPositiveBiomass auto biomass: 41.2914 ATP + 0.00793966 NAD + 0.00793966 NADP + 0.00793966 CoA + 0.00793966 FAD + 0.00793966 Pyridoxal phosphate + 0.00793966 S-Adenosyl-L-methionine + 0.261005 L-Glutamate + 0.00793966 Heme + 0.00793966 Mn2+ + 0.409331 Glycine + 0.00793966 Zn2+ + 0.267561 L-Alanine + 0.0424026 GTP + 0.323695 L-Lysine + 0.148326 L-Aspartate + 0.00793966 GSH + 0.00793966 Sulfate + 0.193398 L-Arginine + 0.0261242 CTP + 0.261005 L-Glutamine + 0.216753 L-Serine + 0.00793966 TPP + 0.00793966 Cu2+ + 0.113498 L-Methionine + 0.0282247 UTP + 0.00793966 Ca2+ + 0.0544956 L-Tryptophan + 0.176189 L-Phenylalanine + 41.257 H+ + 0.11104 L-Tyrosine + 0.056954 L-Cysteine + 0.00793966 Tetrahydrofolate + 0.00793966 Cl- + 0.34746 L-Leucine + 0.0180352 dATP + 0.00793966 Putrescine + 0.0819482 L-Histidine + 0.161028 L-Proline + 0.148326 L-Asparagine + 0.00793966 Co2+ + 0.307716 L-Valine + 0.186842 L-Threonine + 0.00793966 Calomide + 0.00793966 10-Formyltetrahydrofolate + 0.00793966 K+ + 0.00793966 Riboflavin + 0.00884291 dGTP + 0.00793966 Mg + 0.00793966 Spermidine + 0.270429 L-Isoleucine + 0.00793966 5-Methyltetrahydrofolate + 0.00884291 dCTP + 0.0180352 TTP + 0.00793966 Siroheme + 0.00180606 Bactoprenyl diphosphate + 0.00793966 Fe2+ + 0.00793966 fe3 + 0.00180606 tcam + 0.00793966 ACP + 0.00793966 2-Demethylmenaquinone 8 + 0.00793966 Menaquinone 8 + 0.00858713 phosphatidylethanolamine dioctadecanoyl + 0.00858713 Phosphatidylglycerol dioctadecanoyl + 0.00793966 Ubiquinone-8 + 0.00180606 Peptidoglycan polymer (n subunits) + 0.00180606 glycerol teichoic acid (n=45), linked, unsubstituted + 0.00180606 glycerol teichoic acid (n=45), linked, D-ala substituted + 0.00180606 glycerol teichoic acid (n=45), linked, glucose substituted + 0.00858713 Diisoheptadecanoylphosphatidylethanolamine + 0.00858713 Dianteisoheptadecanoylphosphatidylethanolamine + 0.00858713 Diisoheptadecanoylphosphatidylglycerol + 0.00858713 Dianteisoheptadecanoylphosphatidylglycerol + 0.00180606 Stearoyllipoteichoic acid (n=24), linked, unsubstituted + 0.00180606 Isoheptadecanoyllipoteichoic acid (n=24), linked, unsubstituted + 0.00180606 Anteisoheptadecanoyllipoteichoic acid (n=24), linked, unsubstituted + 0.00180606 Stearoyllipoteichoic acid (n=24), linked, glucose substituted + 0.00180606 Isoheptadecanoyllipoteichoic acid (n=24), linked, glucose substituted + 0.00180606 Anteisoheptadecanoyllipoteichoic acid (n=24), linked, glucose substituted + 0.00180606 Stearoyllipoteichoic acid (n=24), linked, N-acetyl-D-glucosamine + 0.00180606 Isoheptadecanoyllipoteichoic acid (n=24), linked, N-acetyl-D-glucosamine + 0.00180606 Anteisoheptadecanoyllipoteichoic acid (n=24), linked, N-acetyl-D-glucosamine + 0.00180606 Stearoyllipoteichoic acid (n=24), linked, D-alanine substituted + 0.00180606 Isoheptadecanoyllipoteichoic acid (n=24), linked, D-alanine substituted + 0.00180606 Anteisoheptadecanoyllipoteichoic acid (n=24), linked, D-alanine substituted + 0.00858713 Stearoylcardiolipin (B. subtilis) + 0.00858713 Isoheptadecanoylcardiolipin (B. subtilis) + 0.00858713 Anteisoheptadecanoylcardiolipin (B. subtilis) + Protein biosynthesis + DNA replication + RNA transcription => 45.354 H2O + 41.257 ADP + 41.2491 Phosphate + 0.184903 PPi + 0.00793966 Dimethylbenzimidazole + 0.00793966 Cobinamide + Biomass + 0.00793966 apo-ACP + 0.00722423 Peptidoglycan polymer (n-1 subunits)